Mada106 (Talon-Jost/SynCom): menaquinol-10 biosynthesis
Organism: an organism or community that the file does not name
5 reactions and 2 genes.

- S-Adenosyl-L-methionine + Demethylphylloquinone => H+ + S-Adenosyl-homocysteine + Vitamin K1 in the cytosol. rxn04674 (EC 2.1.1.163), encoded by gnl_DSMZ_unitig_0_quiver_consensus_439757_440443.
- 1-4-Dihydroxy-2-naphthoate + Farnesylfarnesylgeraniol => PPi + CO2 + 2-Demethylmenaquinol 8 in the cytosol. 1,4-dihydroxy-2-naphthoate octaprenyltransferase (EC 2.5.1.74), encoded by gnl_DSMZ_unitig_0_quiver_consensus_427684_426857.
- S-Adenosyl-L-methionine + 2-Demethylmenaquinol 8 => H+ + S-Adenosyl-homocysteine + Menaquinol 8 in the cytosol. S-adenosylmethione:2-demthylmenaquinole methyltransferase (menaquinone 8) (EC 2.1.1.163), encoded by gnl_DSMZ_unitig_0_quiver_consensus_439757_440443.
- 1-4-Dihydroxy-2-naphthoate + all-trans-Hexaprenyl diphosphate => PPi + CO2 + 2-[(2E,6E,10E,14E,18E)-3,7,11,15,19,23-hexamethyltetracosa-2,6,10,14,18,22-hexaen-1-yl]naphthalene-1,4-diol in the cytosol. 1-4-dihydroxy-2-naphthoate-hexaprenyltransferase (EC 2.5.1.74), encoded by gnl_DSMZ_unitig_0_quiver_consensus_427684_426857.
- S-Adenosyl-L-methionine + 2-[(2E,6E,10E,14E,18E)-3,7,11,15,19,23-hexamethyltetracosa-2,6,10,14,18,22-hexaen-1-yl]naphthalene-1,4-diol => H+ + S-Adenosyl-homocysteine + Menaquinol6 in the cytosol. RXN-9220 (EC 2.1.1.163), encoded by gnl_DSMZ_unitig_0_quiver_consensus_439757_440443.